lipoate salvage I in an organism or community that the file does not name
Subsystem of C_difficile_630 (cumbof/muODE), a genome-scale metabolic model of an organism or community that the file does not name. It holds 3 reactions and 1 gene.

1. ATP:lipoate adenylyltransferase, EC 6.3.1.20
   ATP + Lipoate -> PPi + Lipoyl-AMP  (cytosol)
   Genes: NC_009089_1_1706

2. rxn07585, EC 6.3.1.20
   Apoprotein + Lipoyl-AMP -> 2 H+ + AMP + Protein N6-(lipoyl)lysine  (cytosol)
   Genes: NC_009089_1_1706

3. ATP:lipoate adenylyltransferase, EC 6.3.1.20
   ATP + (R)-Lipoic acid -> PPi + Lipoyl-AMP  (cytosol)
   Genes: NC_009089_1_1706